Arginine and proline metabolism in Bifidobacterium adolescentis ATCC 15703
Subsystem of Baa15703 (hariszaf/metabolic_toy_model), a genome-scale metabolic model of Bifidobacterium adolescentis ATCC 15703. It holds 13 reactions and 10 genes.
The model file names no subsystems; reactions are grouped by the subsystem or pathway that their identifiers have in BiGG, VMH, KEGG or MetaCyc, so a group may be only a fragment of its pathway.

- 2-Oxoglutarate + N-Acetylornithine <-> L-Glutamate + 2-Acetamido-5-oxopentanoate in the cytosol. N2-Acetyl-L-ornithine:2-oxoglutarate aminotransferase (EC 2.6.1.11), encoded by ENSB:yhcvxf8lQee2Awx.
- ATP + L-Glutamate -> ADP + L-Glutamyl 5-phosphate in the cytosol. ATP:L-glutamate 5-phosphotransferase (EC 2.7.2.11), encoded by ENSB:eV9BGoGboT7Ll0h.
- NADPH + H+ + L-Glutamyl 5-phosphate -> NADP + Phosphate + L-Glutamate5-semialdehyde in the cytosol. L-glutamate-5-semialdehyde:NADP+ 5-oxidoreductase (phosphorylating) (EC 1.2.1.41), encoded by ENSB:_eZtjaQny5kOykE.
- L-Glutamate5-semialdehyde -> H2O + H+ + 1-Pyrroline-5-carboxylate in the cytosol. L-glutamate 5-semialdehyde dehydratase (spontaneous), no gene assigned.
- NADP + L-Proline <-> NADPH + 2 H+ + 1-Pyrroline-5-carboxylate in the cytosol. L-Proline:NADP+ 5-oxidoreductase (EC 1.5.1.2), encoded by ENSB:JA7F_7RSGg7Fsx3.
- NAD + L-Proline <-> NADH + 2 H+ + 1-Pyrroline-5-carboxylate in the cytosol. L-Proline:NAD+ 5-oxidoreductase (EC 1.5.1.2), encoded by ENSB:JA7F_7RSGg7Fsx3.
- Acetyl-CoA + L-Glutamate -> CoA + H+ + N-Acetyl-L-glutamate in the cytosol. Acetyl-CoA:L-glutamate N-acetyltransferase (EC 2.3.1.1), encoded by ENSB:ve_xSmzYyO0b94Y or ENSB:fO7OF3ZmlSgG9np.
- L-Glutamate + N-Acetylornithine <-> Ornithine + N-Acetyl-L-glutamate in the cytosol. N2-Acetyl-L-ornithine:L-glutamate N-acetyltransferase (EC 2.3.1.35), encoded by ENSB:ve_xSmzYyO0b94Y.
- H2O + N-Acetylornithine <-> Acetate + Ornithine in the cytosol. N2-Acetyl-L-ornithine amidohydrolase (EC 3.5.1.14, 3.5.1.16), encoded by ENSB:wFvBoSvHSbBE6_X.
- H2O + N-Acetyl-L-citrulline <-> Acetate + Citrulline in the cytosol. N-acetyl-L-citrulline amidohydrolase (EC 3.5.1.16), encoded by ENSB:wFvBoSvHSbBE6_X.
- Ornithine + Carbamoylphosphate -> Phosphate + H+ + Citrulline in the cytosol. Carbamoyl-phosphate:L-ornithine carbamoyltransferase (EC 2.1.3.3), encoded by ENSB:sPb6hIzXxiIclQQ.
- ATP + N-Acetyl-L-glutamate <-> ADP + n-acetylglutamyl-phosphate in the cytosol. ATP:N-acetyl-L-glutamate 5-phosphotransferase (EC 2.7.2.8), encoded by ENSB:RWnQI2syHzhKzb7.
- NADPH + H+ + n-acetylglutamyl-phosphate -> NADP + Phosphate + 2-Acetamido-5-oxopentanoate in the cytosol. N-acetyl-L-glutamate-5-semialdehyde:NADP+ 5-oxidoreductase (phosphrylating) (EC 1.2.1.38), encoded by ENSB:9ol81e4IGR2stLa.

Genes: ENSB:eV9BGoGboT7Ll0h, ENSB:ve_xSmzYyO0b94Y, ENSB:fO7OF3ZmlSgG9np, ENSB:yhcvxf8lQee2Awx, ENSB:RWnQI2syHzhKzb7, ENSB:JA7F_7RSGg7Fsx3, ENSB:wFvBoSvHSbBE6_X, ENSB:_eZtjaQny5kOykE, ENSB:9ol81e4IGR2stLa, ENSB:sPb6hIzXxiIclQQ